2-Oxocarboxylic acid metabolism - Pseudothermotoga lettingae
KEGG pathway tle01210
Organism: Pseudothermotoga lettingae (Prokaryotes > Bacteria > Thermotogota > Pseudothermotoga)
Derived from the reference map by orthology, which does not show that the pathway is active here.
Class: Pathway map

Ornithine biosynthesis, glutamate => ornithine (module M00028, complete in this genome)
(1) L-Glutamate => N-Acetyl-L-glutamate. Acetyl-CoA + L-Glutamate <=> CoA + N-Acetyl-L-glutamate (R00259, EC 2.3.1.1). Catalysed by glutamate N-acetyltransferase / amino-acid N-acetyltransferase: Tlet_0366.
(2) N-Acetyl-L-glutamate => N-Acetyl-L-glutamate 5-phosphate. ATP + N-Acetyl-L-glutamate <=> ADP + N-Acetyl-L-glutamate 5-phosphate (R02649, EC 2.7.2.8). Catalysed by acetylglutamate kinase: Tlet_0367.
(3) N-Acetyl-L-glutamate 5-phosphate => N-Acetyl-L-glutamate 5-semialdehyde. N-Acetyl-L-glutamate 5-semialdehyde + Orthophosphate + NADP+ <=> N-Acetyl-L-glutamate 5-phosphate + NADPH + H+ (R03443, EC 1.2.1.38). Catalysed by N-acetyl-gamma-glutamyl-phosphate reductase: Tlet_0365.
(4) N-Acetyl-L-glutamate 5-semialdehyde => N-Acetylornithine. N-Acetylornithine + 2-Oxoglutarate <=> N-Acetyl-L-glutamate 5-semialdehyde + L-Glutamate (R02283, EC 2.6.1.11). Catalysed by acetylornithine/N-succinyldiaminopimelate aminotransferase: Tlet_0368.
(5) N-Acetylornithine => L-Ornithine. N-Acetylornithine + L-Glutamate <=> L-Ornithine + N-Acetyl-L-glutamate (R02282, EC 2.3.1.35). Catalysed by glutamate N-acetyltransferase / amino-acid N-acetyltransferase: Tlet_0366.

Further reactions
  3-Methyl-2-oxobutanoic acid <=> L-Valine. L-Valine + 2-Oxoglutarate <=> 3-Methyl-2-oxobutanoic acid + L-Glutamate (R01214, EC 2.6.1.42). Catalysed by branched-chain amino acid aminotransferase: Tlet_1058.
  (S)-3-Methyl-2-oxopentanoic acid <=> L-Isoleucine. L-Isoleucine + 2-Oxoglutarate <=> (S)-3-Methyl-2-oxopentanoic acid + L-Glutamate (R02199, EC 2.6.1.42). Catalysed by branched-chain amino acid aminotransferase: Tlet_1058.
  L-Aspartate => 4-Phospho-L-aspartate. ATP + L-Aspartate <=> ADP + 4-Phospho-L-aspartate (R00480, EC 2.7.2.4). Catalysed by aspartate kinase: Tlet_0731, Tlet_1364.
  4-Phospho-L-aspartate => L-Aspartate 4-semialdehyde. L-Aspartate 4-semialdehyde + Orthophosphate + NADP+ <=> 4-Phospho-L-aspartate + NADPH + H+ (R02291, EC 1.2.1.11). Catalysed by aspartate-semialdehyde dehydrogenase: Tlet_1360.
  Links 2-Oxoglutarate + L-Phenylalanine and L-Glutamate + Phenylpyruvate. L-Phenylalanine + 2-Oxoglutarate <=> Phenylpyruvate + L-Glutamate (R00694, EC 2.6.1.1). Catalysed by aspartate aminotransferase: Tlet_0297, Tlet_0495.
  Links 2-Oxoglutarate + L-Tyrosine and L-Glutamate + 3-(4-Hydroxyphenyl)pyruvate. L-Tyrosine + 2-Oxoglutarate <=> 3-(4-Hydroxyphenyl)pyruvate + L-Glutamate (R00734, EC 2.6.1.1). Catalysed by aspartate aminotransferase: Tlet_0297, Tlet_0495.
  2-Oxoglutarate => Succinyl-CoA. 2 Reduced ferredoxin + Succinyl-CoA + CO2 + 2 H+ <=> 2 Oxidized ferredoxin + 2-Oxoglutarate + CoA (R01197, EC 1.2.7.11, 1.2.7.3). Catalysed by 2-oxoglutarate/2-oxoacid ferredoxin oxidoreductase subunit alpha: Tlet_0570, Tlet_0922, Tlet_1760; 2-oxoglutarate/2-oxoacid ferredoxin oxidoreductase subunit beta: Tlet_0569, Tlet_0750, Tlet_1759; 2-oxoglutarate ferredoxin oxidoreductase subunit delta: Tlet_0921, Tlet_1761; 2-oxoglutarate ferredoxin oxidoreductase subunit gamma: Tlet_0749, Tlet_1758.
  2-Oxoglutarate => Succinyl-CoA. 2-Oxoglutarate + CoA + NAD+ <=> Succinyl-CoA + CO2 + NADH + H+ (R08549, EC 1.2.1.105). Catalysed by dihydrolipoyl dehydrogenase: Tlet_0312.
  2-Oxoadipate => Glutaryl-CoA. 2-Oxoadipate + CoA + NAD+ <=> Glutaryl-CoA + CO2 + NADH + H+ (R01933, EC 1.2.1.-). Catalysed by dihydrolipoyl dehydrogenase: Tlet_0312.
  2-Oxoadipate <=> L-2-Aminoadipate. L-2-Aminoadipate + 2-Oxoglutarate <=> 2-Oxoadipate + L-Glutamate (R01939, EC 2.6.1.39). Catalysed by 2-aminoadipate transaminase: Tlet_1766.
  Pyruvate => Acetyl-CoA. Pyruvate + CoA + NAD+ <=> Acetyl-CoA + CO2 + NADH + H+ (R00209, EC 1.2.1.104). Catalysed by dihydrolipoyl dehydrogenase: Tlet_0312.
  Pyruvate => Acetyl-CoA. 2 Reduced ferredoxin + Acetyl-CoA + CO2 + 2 H+ <=> 2 Oxidized ferredoxin + Pyruvate + CoA (R01196, EC 1.2.7.1, 1.2.7.11). Catalysed by pyruvate ferredoxin oxidoreductase alpha subunit: Tlet_1775; pyruvate ferredoxin oxidoreductase beta subunit: Tlet_1774; pyruvate ferredoxin oxidoreductase delta subunit: Tlet_1776; pyruvate ferredoxin oxidoreductase gamma subunit: Tlet_1777; 2-oxoglutarate/2-oxoacid ferredoxin oxidoreductase subunit alpha: Tlet_0570, Tlet_0922, Tlet_1760; 2-oxoglutarate/2-oxoacid ferredoxin oxidoreductase subunit beta: Tlet_0569, Tlet_0750, Tlet_1759.
  3-Methyl-2-oxobutanoic acid => 2-Methylpropanoyl-CoA. 3-Methyl-2-oxobutanoic acid + CoA + NAD+ <=> 2-Methylpropanoyl-CoA + CO2 + NADH + H+ (R01210, EC 1.2.1.25). Catalysed by dihydrolipoyl dehydrogenase: Tlet_0312.
  2-Oxobutanoate => Propanoyl-CoA. 2 Oxidized ferredoxin + 2-Oxobutanoate + CoA <=> 2 Reduced ferredoxin + Propanoyl-CoA + CO2 + 2 H+ (R01199, EC 1.2.7.1). Catalysed by pyruvate ferredoxin oxidoreductase alpha subunit: Tlet_1775; pyruvate ferredoxin oxidoreductase beta subunit: Tlet_1774; pyruvate ferredoxin oxidoreductase delta subunit: Tlet_1776; pyruvate ferredoxin oxidoreductase gamma subunit: Tlet_1777.
  2-Oxobutanoate <=> (S)-2-Aminobutanoate. (S)-2-Aminobutanoate + 2-Oxoglutarate <=> 2-Oxobutanoate + L-Glutamate (R10991, EC 2.6.1.42). Catalysed by branched-chain amino acid aminotransferase: Tlet_1058.
  (S)-3-Methyl-2-oxopentanoic acid => (S)-2-Methylbutanoyl-CoA. (S)-3-Methyl-2-oxopentanoic acid + CoA + NAD+ <=> (S)-2-Methylbutanoyl-CoA + CO2 + NADH + H+ (R03171, EC 1.2.1.25). Catalysed by dihydrolipoyl dehydrogenase: Tlet_0312.
  Oxaloacetate <=> L-Aspartate. L-Aspartate + 2-Oxoglutarate <=> Oxaloacetate + L-Glutamate (R00355, EC 2.6.1.1). Catalysed by aspartate aminotransferase: Tlet_0297, Tlet_0495.
  4-Methyl-2-oxopentanoate <=> L-Leucine. L-Leucine + 2-Oxoglutarate <=> 4-Methyl-2-oxopentanoate + L-Glutamate (R01090, EC 2.6.1.42). Catalysed by branched-chain amino acid aminotransferase: Tlet_1058.
  4-Methyl-2-oxopentanoate => 3-Methylbutanoyl-CoA. 4-Methyl-2-oxopentanoate + CoA + NAD+ <=> 3-Methylbutanoyl-CoA + CO2 + NADH + H+ (R01651, EC 1.2.1.25). Catalysed by dihydrolipoyl dehydrogenase: Tlet_0312.
  L-Alanine <=> Pyruvate. L-Alanine + Glyoxylate <=> Pyruvate + Glycine (R00369, EC 2.6.1.-). Catalysed by 2-aminoadipate transaminase: Tlet_1766.
  Links 2-Oxo-5-methylthiopentanoic acid and Homomethionine. 2-Oxo-5-methylthiopentanoic acid + L-Amino acid <=> Homomethionine + 2-Oxo acid (R08622, EC 2.6.1.-). Catalysed by branched-chain amino acid aminotransferase: Tlet_1058.
  Links 2-Oxo-6-methylthiohexanoic acid and Dihomomethionine. 2-Oxo-6-methylthiohexanoic acid + L-Amino acid <=> Dihomomethionine + 2-Oxo acid (R08626, EC 2.6.1.-). Catalysed by branched-chain amino acid aminotransferase: Tlet_1058.

Modules complete in this genome
  Ornithine biosynthesis, glutamate => ornithine (M00028)
  Pyruvate oxidation, pyruvate => acetyl-CoA (M00307)
